One subsystem of AGORA2 Helicobacter pylori Hp H 10, a genome-scale metabolic model of Helicobacter pylori Hp H 10, version 2.01: 8 reactions and 8 genes.
Reactions are grouped by the subsystem they have in other AGORA2 strains.

1. 8-amino-7-oxononanoate synthase, EC 2.3.1.47
   L-alanine + H+ + Pimeloyl-CoA <=> 8-Amino-7-oxononanoate + CO2 + CoA  (cytoplasm)

2. adenosylmethionine-8-amino-7-oxononanoate transaminase, EC 2.6.1.62
   8-Amino-7-oxononanoate + S-Adenosyl-L-methionine <=> S-Adenosyl-4-methylthio-2-oxobutanoate + 7,8-Diaminononanoate  (cytoplasm)
   Genes: 992063.3.1172.peg

3. dethiobiotin synthase, EC 6.3.3.3
   ATP + CO2 + 7,8-Diaminononanoate => ADP + Dethiobiotin + 3 H+ + phosphate  (cytoplasm)
   Genes: 992063.3.106.peg

4. Biotin synthase, EC 2.8.1.6
   S-Adenosyl-L-methionine + Dethiobiotin + Sulfur => Biotin + 5-Deoxyadenosine + H+ + L-methionine  (cytoplasm)
   Genes: 992063.3.1479.peg

5. Biotin sulfoxide reductase, EC 1.-.-.-
   d-biotin d-sulfoxide + H+ + NADH => Biotin + H2O + NAD+  (cytoplasm)
   Genes: WP_000116751.1 or AYS21_RS03030

6. Biotin sulfoxide reductase, EC 1.-.-.-
   d-biotin d-sulfoxide + H+ + NADPH => Biotin + H2O + NADP+  (cytoplasm)
   Genes: AYS21_RS03030 or WP_000116751.1

7. biotin-carboxyl-carrier-protein:carbon-dioxide ligase (ADP-forming)
   Holocarboxylase (biotin covalent bound to Lys residue of apoC) + ATP + Bicarbonate => ADP + Carboxybiotin-carboxyl-carrier protein + H+ + phosphate  (cytoplasm)
   Genes: unknown gene and AYS21_RS02850 and AYS21_RS02845 and unknown gene

8. Malonyl-CoA methyltransferase BioC, EC 2.1.1.197
   S-Adenosyl-L-methionine + Malonyl-CoA => S-Adenosyl-L-homocysteine + Malonyl-CoA methyl ester  (cytoplasm)
   Genes: 992063.3.1346_2.peg

Genes: 992063.3.1172.peg, WP_000116751.1, AYS21_RS03030, AYS21_RS02850, AYS21_RS02845, 992063.3.1479.peg, 992063.3.106.peg, 992063.3.1346_2.peg

Subsystem: Biotin metabolism